One subsystem of GCA_001729785.1 (dienerlab/2026_strain_course), a genome-scale metabolic model of an organism or community that the file does not name: 7 reactions and 4 genes.

1. (2S,3R)-3-hydroxybutane-1,2,3-tricarboxylate pyruvate-lyase (succinate-forming), EC 4.1.3.30
   Methylisocitrate ⇌ Pyruvate + Succinate  (cytosol)
   Genes: CP017183_1_262
   KEGG R00409; MetaNetX MNXR101415

2. methyisocitrate lyase, mitochondrial, EC 4.1.3.30
   2-Methylcitrate ⇌ Pyruvate + Succinate  (cytosol)
   Genes: CP017183_1_262

3. Propanoate:CoA ligase (AMP-forming), EC 6.2.1.17
   ATP + CoA + Propionate → PPi + H+ + AMP + Propionyl-CoA  (cytosol)
   Genes: CP017183_1_319
   KEGG R00925; MetaNetX MNXR106753

4. propanoyl-CoA:oxaloacetate C-propanoyltransferase (thioester-hydrolysing, 1-carboxyethyl-forming), EC 2.3.3.5
   H2O + Oxaloacetate + Propionyl-CoA → H+ + CoA + 2-Methylcitrate  (cytosol)
   KEGG R00931; MetaNetX MNXR101417

5. ATP:propanoate adenylyltransferase, EC 6.2.1.17
   ATP + Propionate → PPi + Propionyladenylate  (cytosol)
   Genes: CP017183_1_319
   KEGG R01354; MetaNetX MNXR106947

6. Propionyladenylate:CoA propionyltransferase, EC 6.2.1.17
   CoA + Propionyladenylate → H+ + AMP + Propionyl-CoA  (cytosol)
   Genes: CP017183_1_319
   KEGG R00926; MetaNetX MNXR106754

7. (2S,3R)-3-Hydroxybutane-1,2,3-tricarboxylate hydro-lyase, EC 4.2.1.99
   Methylisocitrate ⇌ H2O + cis-2-Methylaconitate  (cytosol)
   Genes: CP017183_1_2385 or CP017183_1_733
   KEGG R04425; MetaNetX MNXR101580

Subsystem: 2-methylcitrate cycle I